Terpenoid backbone biosynthesis in Prochlorococcus marinus (strain MIT 9215)
Subsystem of Path2Models BMID000000141298, a genome-scale metabolic model of Prochlorococcus marinus (strain MIT 9215). It holds 17 reactions and 12 genes.
The model assigns no subsystems; reactions are grouped by the KEGG pathway of their KEGG reaction, so a group may be only a fragment of its pathway. Arrows are two-way because the pipeline did not curate directions.

1. 1-Deoxy-D-xylulose-5-phosphate pyruvate-lyase (carboxylating) (MNXR1819_i), EC 2.2.1.7
   H(+) + pyruvate + D-glyceraldehyde 3-phosphate ⇌ CO(2) + 1-deoxy-D-xylulose 5-phosphate(2-)  (intracellular)
   Genes: P9215_09851

2. 1-Deoxy-D-xylulose-5-phosphate isomeroreductase (MNXR1818_i), EC 1.1.1.267
   H(+) + NADPH + 1-deoxy-D-xylulose 5-phosphate(2-) ⇌ 2-C-methyl-D-erythritol 4-phosphate(2-) + NADP(+)  (intracellular)
   Genes: P9215_13461

3. CTP: 2-C-Methyl-D-erythritol 4-phosphate cytidylyltransferase (MNXR3483_i), EC 2.7.7.60
   H(+) + diphosphate(3-) + 4-CDP-2-C-methyl-D-erythritol(2-) ⇌ H(+) + 2-C-methyl-D-erythritol 4-phosphate(2-) + CTP(3-)  (intracellular)
   Genes: P9215_05341

4. dimethyallyl diphosphate:NADP+ oxidoreductase (MNXR57608_i), EC 1.17.1.2
   Dimethylallyl diphosphate + H2O + NADP(+) ⇌ H(+) + NADPH + 1-hydroxy-2-methyl-2-(E)-butenyl 4-diphosphate  (intracellular)
   Genes: P9215_02881

5. (E)-4-hydroxy-3-methylbut-2-en-1-yl-diphosphate:oxidized ferredoxin oxidoreductase (hydrating) (MNXR57061_i), EC 1.17.7.1
   H(+) + 2-C-methyl-D-erythritol 2,4-cyclic diphosphate(2-) + 2 reduced ferredoxin ⇌ 2 oxidized ferredoxin + H2O + 1-hydroxy-2-methyl-2-(E)-butenyl 4-diphosphate  (intracellular)
   Genes: P9215_07611

6. R08210 (MNXR55241_i), EC 1.17.1.2
   Dimethylallyl diphosphate + H2O + NAD(+) ⇌ H(+) + NADH(2-) + 1-hydroxy-2-methyl-2-(E)-butenyl 4-diphosphate  (intracellular)
   Genes: P9215_02881

7. isopentenyl-diphosphate:NAD(P)+ oxidoreductase (MNXR57060_i), EC 1.17.1.2
   H2O + NADP(+) + Isopentenyl diphosphate ⇌ H(+) + NADPH + 1-hydroxy-2-methyl-2-(E)-butenyl 4-diphosphate  (intracellular)
   Genes: P9215_02881

8. isopentenyl-diphosphate:NAD+ oxidoreductase (MNXR55660_i), EC 1.17.1.2
   H2O + NAD(+) + Isopentenyl diphosphate ⇌ H(+) + NADH(2-) + 1-hydroxy-2-methyl-2-(E)-butenyl 4-diphosphate  (intracellular)
   Genes: P9215_02881

9. geranylgeranyl reductase (MNXR56321_i), EC 1.3.1.83
   H(+) + Geranylgeranyl diphosphate + 3 NADPH ⇌ 3 NADP(+) + Phytyl diphosphate  (intracellular)
   Genes: P9215_08541

10. ATP:4-(Cytidine 5'-diphospho)-2-C-methyl-D-erythritol 2-phosphotransferase (MNXR1102_i), EC 2.7.1.148
   H(+) + 4-CDP-2-C-methyl-D-erythritol 2-phosphate + ADP ⇌ 4-CDP-2-C-methyl-D-erythritol(2-) + ATP  (intracellular)
   Genes: P9215_09581

11. 2-Phospho-4-(cytidine 5'-diphospho)-2-C-methyl-D-erythritol CMP-lyase (cyclizing) (MNXR3474_i), EC 4.6.1.12
   4-CDP-2-C-methyl-D-erythritol 2-phosphate ⇌ 2-C-methyl-D-erythritol 2,4-cyclic diphosphate(2-) + CMP  (intracellular)
   Genes: P9215_15051 or P9215_15081

12. GPPSYN-RXN (MNXR55238_i), EC 2.5.1.1, 2.5.1.10, 2.5.1.29
   Dimethylallyl diphosphate + Isopentenyl diphosphate ⇌ Geranyl diphosphate + diphosphate(3-)  (intracellular)
   Genes: P9215_12051

13. Geranyl-diphosphate:isopentenyl-diphosphate geranyltrans-transferase (MNXR55607_i), EC 2.5.1.1, 2.5.1.10, 2.5.1.29
   Geranyl diphosphate + Isopentenyl diphosphate ⇌ diphosphate(3-) + Farnesyl diphosphate  (intracellular)
   Genes: P9215_12051

14. (2E,6E)-farnesyl-diphosphate:isopentenyl-diphosphate cistransferase (adding 8 isopentenyl units) (MNXR55990_i), EC 2.5.1.31
   Farnesyl diphosphate + 8 Isopentenyl diphosphate ⇌ 8 diphosphate(3-) + Undecaprenyl diphosphate  (intracellular)
   Genes: P9215_12281

15. trans,trans-Farnesyl-diphosphate:isopentenyl-diphosphate farnesyltranstransferase (MNXR55435_i), EC 2.5.1.29
   Farnesyl diphosphate + Isopentenyl diphosphate ⇌ diphosphate(3-) + Geranylgeranyl diphosphate  (intracellular)
   Genes: P9215_12051

16. geranylgeranyl-diphosphate:isopentenyl-diphosphate transtransferase (adding 5 isopentenyl units) (MNXR57408_i), EC 2.5.1.85
   H(+) + Geranylgeranyl diphosphate + 5 Isopentenyl diphosphate ⇌ 5 diphosphate(3-) + Solanesyl diphosphate  (intracellular)
   Genes: P9215_07001

17. geranyl-diphosphate:isopentenyl-diphosphate transtransferase (adding 7 isopentenyl units) (MNXR57407_i), EC 2.5.1.84
   H(+) + Geranyl diphosphate + 7 Isopentenyl diphosphate ⇌ 7 diphosphate(3-) + Solanesyl diphosphate  (intracellular)
   Genes: P9215_07001